One subsystem of Saccha (anicetdji/metabolic-modelling), a genome-scale metabolic model of Escherichia coli str. K-12 substr. MG1655: 52 reactions and 103 genes.
The model file names no subsystems; reactions are grouped by the subsystem or pathway that their identifiers have in BiGG, VMH, KEGG or MetaCyc, so a group may be only a fragment of its pathway.

reaction | equation | compartment | EC | gene rule | PMID
ATP synthase (four protons for one ATP) (periplasm) | ADP [cytosol] + 4 H+ [periplasm] + Phosphate [cytosol] <-> ATP [cytosol] + H2O [cytosol] + 3 H+ [cytosol] | several | 3.6.3.14 | (atpI and (atpC and atpG and atpH and atpA and atpD) and (atpB and atpF and atpE)) or ((atpC and atpG and atpH and atpA and atpD) and (atpB and atpF and atpE)) | -
Gamma-butyrobetainyl-CoA: carnitine CoA transferase | Gamma-butyrobetainyl-CoA + L-Carnitine <-> L-Carnitinyl-CoA + Gamma-butyrobetaine | cytosol | 2.8.3.21 | caiB | -
Carnitine-CoA racemase | L-Carnitinyl-CoA <-> D-carnitinyl-CoA | cytosol | 5.1.1 | caiD | -
Crotonobetainyl-CoA: carnitine CoA transferase | L-Carnitine + Crotonobetainyl-CoA <-> L-Carnitinyl-CoA + Crotonobetaine | cytosol | 2.8.3.21 | caiB | -
Carnityl-CoA dehydratse | L-Carnitinyl-CoA <-> Crotonobetainyl-CoA + H2O | cytosol | 4.2.1.149 | caiD | -
Crotonobetaine-CoA Ligase | ATP + CoA + Crotonobetaine -> ADP + Crotonobetainyl-CoA + Phosphate | cytosol | - | caiC | -
Carnitine-CoA Ligase | ATP + CoA + L-Carnitine -> ADP + L-Carnitinyl-CoA + Phosphate | cytosol | - | caiC | -
D-Carnitine-CoA Ligase | ATP + CoA + D-Carnitine -> ADP + D-carnitinyl-CoA + Phosphate | cytosol | - | caiC | -
Cytochrome oxidase bd (ubiquinol-8: 2 protons) (periplasm) | 2 H+ [cytosol] + 0.5 O2 [cytosol] + Ubiquinol-8 [cytosol] -> H2O [cytosol] + 2 H+ [periplasm] + Ubiquinone-8 [cytosol] | several | - | (appC and appB) or (cydB and cydA and cydX) | -
Cytochrome oxidase bo3 (ubiquinol-8: 4 protons) (periplasm) | 4 H+ [cytosol] + 0.5 O2 [cytosol] + Ubiquinol-8 [cytosol] -> H2O [cytosol] + 4 H+ [periplasm] + Ubiquinone-8 [cytosol] | several | - | cyoA and cyoB and cyoD and cyoC | -
Formate dehydrogenase (quinone-8) (periplasm) | Formate [periplasm] + 2 H+ [cytosol] + Ubiquinone-8 [cytosol] -> CO2 [periplasm] + H+ [periplasm] + Ubiquinol-8 [cytosol] | several | - | (fdoH and fdoG and fdoI) or (fdnG and fdnI and fdnH) | -
Glycerol-3-phosphate dehydrogenase (ubiquinone-8) | Glycerol 3-phosphate + Ubiquinone-8 -> Dihydroxyacetone phosphate + Ubiquinol-8 | cytosol | - | (glpC and glpB and glpA) or glpD | -
Glucose dehydrogenase (ubiquinone-8 as acceptor) (periplasm) | D-Glucose [periplasm] + H2O [periplasm] + Ubiquinone-8 [cytosol] -> D-Gluconate [periplasm] + H+ [periplasm] + Ubiquinol-8 [cytosol] | several | - | gcd or yliI | - Closed in the default model.
Hydrogenase (ubiquinone-8: 2 protons) (periplasm) | Hydrogen [cytosol] + 2 H+ [cytosol] + Ubiquinone-8 [cytosol] -> 2 H+ [periplasm] + Ubiquinol-8 [cytosol] | several | - | (hyaB and hyaC and hyaA) or (hybC and hybO and hybA and hybB) or (hycD and hycC and hycB and hycF and hycE and hycG) | -
D-lactate dehydrogenase | D-Lactate + Ubiquinone-8 -> Pyruvate + Ubiquinol-8 | cytosol | - | dld | -
Pyruvate oxidase | H2O + Pyruvate + Ubiquinone-8 -> Acetate + CO2 + Ubiquinol-8 | cytosol | - | poxB | -
L-Lactate dehydrogenase (ubiquinone) | L-Lactate + Ubiquinone-8 -> Pyruvate + Ubiquinol-8 | cytosol | 1.1.2.3 | (ykgG and ykgE and ykgF) or lldD | -
NADH dehydrogenase (ubiquinone-8 & 3 protons) (periplasm) | 4 H+ [cytosol] + NADH [cytosol] + Ubiquinone-8 [cytosol] -> 3 H+ [periplasm] + NAD+ [cytosol] + Ubiquinol-8 [cytosol] | several | 1.6.5.3 | nuoK and nuoM and nuoF and nuoH and nuoL and nuoA and nuoN and nuoB and nuoG and nuoI and nuoC and nuoJ and nuoE | -
NADH dehydrogenase (ubiquinone-8 ) | H+ + NADH + Ubiquinone-8 -> NAD+ + Ubiquinol-8 | cytosol | - | ndh or kefF or yieF or wrbA | -
NADPH Quinone Reductase (Ubiquinone-8) | H+ + NADPH + Ubiquinone-8 -> NADP+ + Ubiquinol-8 | cytosol | - | mdaB | -
NAD transhydrogenase | NAD+ + NADPH -> NADH + NADP+ | cytosol | 1.6.1.1, 1.6.1.2, 1.6.1.3 | sthA | -
Nitrate reductase (Ubiquinol-8) (periplasm) | 2 H+ [cytosol] + Nitrate [cytosol] + Ubiquinol-8 [cytosol] -> H2O [cytosol] + 2 H+ [periplasm] + Nitrite [cytosol] + Ubiquinone-8 [cytosol] | several | - | (narY and narZ and narW and narV) or (narG and narI and narJ and narH) | -
Nitrite Reductase (NADH) | 5 H+ + 3 NADH + Nitrite -> 2 H2O + 3 NAD+ + Ammonium | cytosol | 1.7.1.15, 1.7.1.4 | nirD and nirB | -
Polyphosphate kinase | ATP + Phosphate -> ADP + Diphosphate | cytosol | - | ppk | -
Polyphosphate kinase | ATP + Diphosphate -> ADP + Inorganic triphosphate | cytosol | - | ppk | -
Quinol monooxygenase (Ubiquinol-8) | 2 O2 + Ubiquinol-8 -> 2 H+ + 2 Superoxide anion + Ubiquinone-8 | cytosol | - | ygiN | -
Succinate dehydrogenase (irreversible) | Ubiquinone-8 + Succinate -> Fumarate + Ubiquinol-8 | cytosol | - | sdhC and sdhD and sdhA and sdhB | -
NAD(P) transhydrogenase (periplasm) | 2 H+ [periplasm] + NADH [cytosol] + NADP+ [cytosol] -> 2 H+ [cytosol] + NAD+ [cytosol] + NADPH [cytosol] | several | 1.6.1.1 | pntB and pntA | -
Thioredoxin reductase (NADPH) | H+ + NADPH + Oxidized thioredoxin -> NADP+ + Reduced thioredoxin | cytosol | 1.6.4.5, 1.8.1.9 | (trxB and trxA) or (trxC and trxB) | -
Cytochrome oxidase bd (menaquinol-8: 2 protons) (periplasm) | 2 H+ [cytosol] + Menaquinol 8 [cytosol] + 0.5 O2 [cytosol] -> H2O [cytosol] + 2 H+ [periplasm] + Menaquinone 8 [cytosol] | several | - | appC and appB | -
Formate Dehydrogenase (menaquinone-8) (periplasm) | Formate [periplasm] + 2 H+ [cytosol] + Menaquinone 8 [cytosol] -> CO2 [periplasm] + H+ [periplasm] + Menaquinol 8 [cytosol] | several | - | (fdnG and fdnI and fdnH) or (fdoH and fdoG and fdoI) | -
Dimethyl sulfoxide reductase (Menaquinol 8) | Dimethyl sulfoxide + Menaquinol 8 -> Dimethyl sulfide + H2O + Menaquinone 8 | cytosol | - | (ynfG and ynfH and ynfF and ynfE) or (dmsB and dmsC and dmsA) | -
Glycerol-3-phosphate dehydrogenase (menaquinone-8) | Glycerol 3-phosphate + Menaquinone 8 -> Dihydroxyacetone phosphate + Menaquinol 8 | cytosol | - | glpC and glpB and glpA | -
Dimethyl sulfoxide reductase (Menaquinol 8) (periplasm) | Dimethyl sulfoxide [periplasm] + Menaquinol 8 [cytosol] -> Dimethyl sulfide [periplasm] + H2O [periplasm] + Menaquinone 8 [cytosol] | several | - | torZ and torY | -
Hydrogenase (menaquinone8: 2 protons) (periplasm) | Hydrogen [cytosol] + 2 H+ [cytosol] + Menaquinone 8 [cytosol] -> 2 H+ [periplasm] + Menaquinol 8 [cytosol] | several | - | (hyaB and hyaC and hyaA) or (hybC and hybO and hybA and hybB) | -
Nitrate reductase (Menaquinol-8) (periplasm) | 2 H+ [cytosol] + Menaquinol 8 [cytosol] + Nitrate [cytosol] -> H2O [cytosol] + 2 H+ [periplasm] + Menaquinone 8 [cytosol] + Nitrite [cytosol] | several | - | (narY and narZ and narW and narV) or (narG and narI and narJ and narH) | -
L-Lactate dehydrogenase (menaquinone) | L-Lactate + Menaquinone 8 -> Menaquinol 8 + Pyruvate | cytosol | 1.1.2.3 | (ykgE and ykgG and ykgF) or lldD | -
Quinol monooxygenase (menaquinol 8) | Menaquinol 8 + 2 O2 -> 2 H+ + Menaquinone 8 + 2 Superoxide anion | cytosol | - | ygiN | -
NADH dehydrogenase (menaquinone-8 & 0 protons) | H+ + Menaquinone 8 + NADH -> Menaquinol 8 + NAD+ | cytosol | - | ndh or yieF or kefF or wrbA | -
Trimethylamine N-oxide reductase (menaquinol 8) | H+ + Menaquinol 8 + Trimethylamine N-oxide -> H2O + Menaquinone 8 + Trimethylamine | cytosol | - | (dmsB and dmsC and dmsA) or (ynfG and ynfH and ynfF and ynfE) | -
NADH dehydrogenase (menaquinone-8 & 3 protons) (periplasm) | 4 H+ [cytosol] + Menaquinone 8 [cytosol] + NADH [cytosol] -> 3 H+ [periplasm] + Menaquinol 8 [cytosol] + NAD+ [cytosol] | several | 1.6.5.3 | nuoK and nuoM and nuoF and nuoH and nuoL and nuoA and nuoN and nuoB and nuoG and nuoI and nuoC and nuoJ and nuoE | -
Trimethylamine N-oxide reductase (menaquinol 8) (periplasm) | H+ [periplasm] + Menaquinol 8 [cytosol] + Trimethylamine N-oxide [periplasm] -> H2O [periplasm] + Menaquinone 8 [cytosol] + Trimethylamine [periplasm] | several | - | (torA and torC) or (torZ and torY) | -
NADPH Quinone Reductase (Menaquinone-8) | H+ + Menaquinone 8 + NADPH -> Menaquinol 8 + NADP+ | cytosol | - | mdaB | -
Dimethyl sulfoxide reductase (Demethylmenaquinol 8) | 2-Demethylmenaquinol 8 + Dimethyl sulfoxide -> 2-Demethylmenaquinone 8 + Dimethyl sulfide + H2O | cytosol | - | dmsB and dmsC and dmsA | -
Glycerol-3-phosphate dehydrogenase (demethylmenaquinone-8) | 2-Demethylmenaquinone 8 + Glycerol 3-phosphate -> 2-Demethylmenaquinol 8 + Dihydroxyacetone phosphate | cytosol | 1.1.99.5 | glpC and glpB and glpA | -
Dimethyl sulfoxide reductase (Demethylmenaquinol 8) (periplasm) | 2-Demethylmenaquinol 8 [cytosol] + Dimethyl sulfoxide [periplasm] -> 2-Demethylmenaquinone 8 [cytosol] + Dimethyl sulfide [periplasm] + H2O [periplasm] | several | - | torZ and torY | -
Hydrogenase (Demethylmenaquinone-8: 2 protons) (periplasm) | 2-Demethylmenaquinone 8 [cytosol] + Hydrogen [cytosol] + 2 H+ [cytosol] -> 2-Demethylmenaquinol 8 [cytosol] + 2 H+ [periplasm] | several | 1.18.99.1 | (hyaB and hyaC and hyaA) or (hybC and hybO and hybA and hybB) | -
Trimethylamine N-oxide reductase (demethylmenaquinol 8) | 2-Demethylmenaquinol 8 + H+ + Trimethylamine N-oxide -> 2-Demethylmenaquinone 8 + H2O + Trimethylamine | cytosol | - | dmsB and dmsC and dmsA | -
NADH dehydrogenase (demethylmenaquinone-8 & 3 protons) (periplasm) | 2-Demethylmenaquinone 8 [cytosol] + 4 H+ [cytosol] + NADH [cytosol] -> 2-Demethylmenaquinol 8 [cytosol] + 3 H+ [periplasm] + NAD+ [cytosol] | several | 1.6.5.3 | nuoK and nuoM and nuoF and nuoH and nuoL and nuoA and nuoN and nuoB and nuoG and nuoI and nuoC and nuoJ and nuoE | -
Trimethylamine N-oxide reductase (demethylmenaquinol 8) (periplasm) | 2-Demethylmenaquinol 8 [cytosol] + H+ [periplasm] + Trimethylamine N-oxide [periplasm] -> 2-Demethylmenaquinone 8 [cytosol] + H2O [periplasm] + Trimethylamine [periplasm] | several | - | (torA and torC) or (torZ and torY) | -
NADH dehydrogenase (demethylmenaquinone-8 & 0 protons) | 2-Demethylmenaquinone 8 + H+ + NADH -> 2-Demethylmenaquinol 8 + NAD+ | cytosol | - | ndh or wrbA or kefF or yieF | -
NADPH Quinone Reductase (2-Demethylmenaquinone-8) | 2-Demethylmenaquinone 8 + H+ + NADPH -> 2-Demethylmenaquinol 8 + NADP+ | cytosol | - | mdaB | -

Genes: atpI, atpC, atpG, atpH, atpA, atpD, atpB, atpF, atpE, caiB, caiC, caiD, appC, appB, cydB, cydA, cydX, cyoA, cyoB, cyoD, cyoC, ynfG, ynfH, ynfF, ynfE, dmsB, dmsC, dmsA, torZ, torY, fdoH, fdoG, fdoI, fdnG, fdnI, fdnH, glpC, glpB, glpA, glpD, gcd, yliI, hyaB, hyaC, hyaA, hybC, hybO, hybA, hybB, hycD, hycC, hycB, hycF, hycE, hycG, dld, ykgG, ykgE, ykgF, lldD, ndh, yieF, kefF, wrbA, nuoK, nuoM, nuoF, nuoH, nuoL, nuoA, nuoN, nuoB, nuoG, nuoI, nuoC, nuoJ, nuoE, mdaB, sthA, narY, narZ, narW, narV, narG, narI, narJ, narH, nirD, nirB, poxB, ppk, ygiN, sdhC, sdhD, sdhA, sdhB, pntB, pntA, torA, torC, trxB, trxA, trxC

Subsystem: Oxidative Phosphorylation